purine metabolism (elixir2026-project22/automatic_layout_following_our_rules): EC 3.1.3.104 5-amino-6-(5-phospho-D-ribitylamino)uracil phosphatase
Organism: an organism or community that the file does not name
3 reactions.

reaction | equation | compartment | EC | gene rule | PMID
rx_468525e224: BS401104 | H2O + GMP ⇌ phosphate + guanosine | default | 3.1.3.1, 3.1.3.104, 3.1.3.2, 3.1.3.25, 3.1.3.5, 3.1.3.6, 3.1.3.89, 3.6.1.11 | - | -
rx_4c5e13b3c8: BS383410 | H2O + XMP ⇌ phosphate + Xanthosine | default | 3.1.3.104, 3.1.3.5 | - | -
rx_a112eaafaa: BS399878 | H2O + AMP ⇌ phosphate + adenosine | default | 3.1.3.1, 3.1.3.10, 3.1.3.102, 3.1.3.104, 3.1.3.2, 3.1.3.26, 3.1.3.5, 3.1.3.6, 3.1.3.8, 3.1.3.89, 3.1.3.99, 3.6.1.11, 3.6.1.22, 3.6.1.45, 3.6.1.5, 3.6.1.9, 5.6.1.7 | - | -